NAD salvage pathway III (to nicotinamide riboside) in an organism or community that the file does not name
Subsystem of 378_genome (pavan-kumar-s/community_modelling), a genome-scale metabolic model of an organism or community that the file does not name. It holds 17 reactions and 3 genes.

reaction | equation | compartment | EC | gene rule | PMID
NAD+ phosphohydrolase | H2O + NAD => 2 H+ + AMP + Nicotinamide ribonucleotide | cytosol | 3.6.1.9, 3.6.1.19 | NODE_2_978505_978936 or NODE_3_64953_64375 | -
Nicotinamide ribonucleotide phosphohydrolase | H2O + Nicotinamide ribonucleotide => Phosphate + N-Ribosylnicotinamide | cytosol | 3.1.3.5 | NODE_2_276011_276775 | -
Adenosine 5'-monophosphate phosphohydrolase | H2O + AMP => Phosphate + Adenosine | cytosol | 3.1.3.5 | NODE_2_276011_276775 | -
Cytidine-5'-monophosphate phosphohydrolase | H2O + CMP => Phosphate + Cytidine | cytosol | 3.1.3.5 | NODE_2_276011_276775 | -
Uridine 5'-monophosphate phosphohydrolase | H2O + UMP => Phosphate + Uridine | cytosol | 3.1.3.5 | NODE_2_276011_276775 | -
Inosine 5'-monophosphate phosphohydrolase | H2O + IMP => Phosphate + Inosine | cytosol | 3.1.3.5 | NODE_2_276011_276775 | -
Guanosine 5'-monophosphate phosphohydrolase | H2O + GMP => Phosphate + Guanosine | cytosol | 3.1.3.5 | NODE_2_276011_276775 | -
Thymidylate 5'-phosphohydrolase | H2O + dTMP => Phosphate + Thymidine | cytosol | 3.1.3.5 | NODE_2_276011_276775 | -
2'-Deoxycytidine 5'-monophosphate phosphohydrolase | H2O + dCMP => Phosphate + Deoxycytidine | cytosol | 3.1.3.5 | NODE_2_276011_276775 | -
2'-Deoxyguanosine 5'-monophosphate phosphohydrolase | H2O + dGMP => Phosphate + Deoxyguanosine | cytosol | 3.1.3.5 | NODE_2_276011_276775 | -
2'-Deoxyadenosine 5'-monophosphate phosphohydrolase | H2O + dAMP => Phosphate + Deoxyadenosine | cytosol | 3.1.3.5 | NODE_2_276011_276775 | -
2'-Deoxyuridine 5'-monophosphate phosphohydrolase | H2O + dUMP => Phosphate + Deoxyuridine | cytosol | 3.1.3.5 | NODE_2_276011_276775 | -
Xanthosine 5'-phosphate phosphohydrolase | H2O + XMP => Phosphate + Xanthosine | cytosol | 3.1.3.5 | NODE_2_276011_276775 | -
Deamino-NAD+ nucleotidohydrolase | H2O + Deamido-NAD => 2 H+ + AMP + Nicotinate ribonucleotide | cytosol | 3.6.1.9, 3.6.1.19 | NODE_2_978505_978936 or NODE_3_64953_64375 | -
Nicotinate D-ribonucleotide phosphohydrolase | H2O + Nicotinate ribonucleotide => Phosphate + Nicotinate D-ribonucleoside | cytosol | 3.1.3.5 | NODE_2_276011_276775 | -
5'-ribonucleotide phosphohydrolase | H2O + 5'-Ribonucleotide => H+ + Phosphate + Ribonucleoside | cytosol | 3.1.3.5 | NODE_2_276011_276775 | -
5'-nucleotidase (dIMP) | H2O + dIMP => Phosphate + Deoxyinosine | cytosol | 3.1.3.5 | NODE_2_276011_276775 | -